Anaplerotic Reactions in Pirellula staleyi DSM 6068
Subsystem of EMBL GEMs Pirellula staleyi DSM 6068, a genome-scale metabolic model of Pirellula staleyi DSM 6068. It holds 4 reactions and 4 genes.
The model file names no subsystems; reactions are grouped by the subsystem or pathway that their identifiers have in BiGG, VMH, KEGG or MetaCyc, so a group may be only a fragment of its pathway.

1. Inorganic diphosphatase (PPA), EC 3.6.1.1
   H2O + Diphosphate => H+ + 2 Phosphate  (cytosol)
   Genes: WP_012911743.1 or WP_012912473.1

2. Inorganic triphosphatase (PPA2), EC 3.6.1.25
   H2O + Inorganic triphosphate => H+ + Phosphate + Diphosphate  (cytosol)
   Genes: WP_012911743.1 or WP_012912473.1

3. Phosphoenolpyruvate carboxylase (PPC), EC 4.1.1.31
   CO2 + H2O + Phosphoenolpyruvate => H+ + Oxaloacetate + Phosphate  (cytosol)
   Genes: WP_012910187.1

4. Phosphoenolpyruvate carboxykinase (PPCK), EC 4.1.1.49
   ATP + Oxaloacetate => ADP + CO2 + Phosphoenolpyruvate  (cytosol)
   Genes: WP_012910491.1

Genes: WP_012911743.1, WP_012912473.1, WP_012910187.1, WP_012910491.1